Gut microbiome atlas model msp_0437c: Thiamine metabolism
Organism: Actinomyces oris (metagenomic species pangenome msp_0437c)
9 reactions.
The model file names no subsystems; reactions are grouped by the subsystem or pathway that their identifiers have in BiGG, VMH, KEGG or MetaCyc, so a group may be only a fragment of its pathway.

1. ATP:4-amino-5-hydroxymethyl-2-methylpyrimidine 5-phosphotransferase (rxn02484), EC 2.7.1.49
   ATP + Toxopyrimidine => ADP + 4-Amino-5-phosphomethyl-2-methylpyrimidine  (cytosol)

2. ATP:4-amino-2-methyl-5-phosphomethylpyrimidine phosphotransferase (rxn03108), EC 2.7.4.7
   ATP + 4-Amino-5-phosphomethyl-2-methylpyrimidine <=> ADP + 4-Amino-2-methyl-5-diphosphomethylpyrimidine  (cytosol)

3. 2-Methyl-4-amino-5-hydroxymethylpyrimidine-diphosphate:4-methyl-5- (rxn02305), EC 2.5.1.3
   H+ + 4-Methyl-5--2-phosphoethyl-thiazole + 4-Amino-2-methyl-5-diphosphomethylpyrimidine <=> PPi + Thiamine phosphate  (cytosol)

4. ATP:thiamin-phosphate phosphotransferase (rxn00438), EC 2.7.4.16
   ATP + Thiamine phosphate <=> ADP + TPP  (cytosol)

5. Thiamin diphosphate phosphohydrolase (rxn00436), EC 3.6.1.15
   H2O + TPP => Phosphate + H+ + Thiamine phosphate  (cytosol)

6. thiamin phosphatase, extracellular (rxn01539), EC 3.1.3.-, 3.1.3.2
   H2O + Thiamine phosphate => Phosphate + H+ + Thiamin  (cytosol)

7. ATP:4-methyl-5-(2-hydroxyethyl)-thiazole 2-phosphotransferase (rxn03075), EC 2.7.1.50
   ATP + 4-Methyl-5--2-hydroxyethyl-thiazole => ADP + 4-Methyl-5--2-phosphoethyl-thiazole  (cytosol)

8. 1-Deoxy-D-xylulose-5-phosphate pyruvate-lyase (carboxylating) (rxn03909), EC 2.2.1.7
   Pyruvate + H+ + Glyceraldehyde3-phosphate => CO2 + 1-deoxy-D-xylulose5-phosphate  (cytosol)

9. L-cysteine:[ThiI] sulfurtransferase (rxn07292), EC 2.8.1.7
   L-Cysteine + C15811 <=> L-Alanine + C15812  (cytosol)